One subsystem of NCI_H226 (SysBioChalmers/EnzymeConstrained_humanModels), a genome-scale metabolic model of Homo sapiens: 51 reactions and 52 genes.

reaction | equation | compartment | EC | gene rule | PMID
HMR_1581 | cholesterol + H+ + NADPH + O2 → 7alpha-hydroxycholesterol + H2O + NADP+ | endoplasmic reticulum | 1.14.13.17 | CYP7A1 | 1591235, 2106520, 7288293
HMR_1584 | 7alpha-hydroxycholesterol + NAD+ → 7alpha-hydroxycholest-4-en-3-one + H+ + NADH | endoplasmic reticulum | 1.1.1.181 | HSD3B7 | -
Cholest-5-Ene-3Beta, 7Alpha-Diol:NAD+ 3-Oxidoreductase Bile Acid Biosynthesis | 25-hydroxycholesterol + NADP+ ⇌ 7alpha-hydroxycholest-4-en-3-one + H+ + NADPH | endoplasmic reticulum | 1.1.1.181 | HSD3B7 | 12679481
HMR_1585 | 7alpha-hydroxycholesterol + NADP+ → 7alpha-hydroxycholest-4-en-3-one + H+ + NADPH | endoplasmic reticulum | 1.1.1.181 | HSD3B7 | 12679481
HMR_1624 | 3alpha,7alpha,12alpha-trihydroxy-5beta-cholestanate + ATP + CoA → 25(R)THCA-CoA + AMP + PPi | endoplasmic reticulum | 6.2.1.7 | SLC27A5 | 10198260, 3183523, 8301225
HMR_1625 | 3alpha,7alpha,12alpha-trihydroxy-5beta-cholestanate + ATP + CoA → 25(R)THCA-CoA + AMP + PPi | peroxisome | 6.2.1.7 | SLC27A5 | -
HMR_1632 | 25(R)THCA-CoA → 25(S)THCA-CoA | peroxisome | 5.1.99.4 | AMACR | 11864182, 11060344, 10709654
HMR_1638 | 25(S)THCA-CoA + FADH2 + O2 → 3alpha,7alpha,12alpha-trihydroxy-5beta-cholest-24-enoyl-CoA + FAD + 2 H2O | peroxisome | 1.3.3.6, 1.17.99.- | ACOX3 or ACOX1 | -
Hydroxysteroid (17-Beta) Dehydrogenase 4 | 3alpha,7alpha,12alpha-trihydroxy-5beta-cholest-24-enoyl-CoA + H+ + NADPH + O2 → 3alpha,7alpha,12alpha-trihydroxy-5beta-24-oxocholestanoyl-CoA + H2O + NADP+ | peroxisome | 3.10.1.1 | HSD17B4 | -
HMR_1652 | 3alpha,7alpha,12alpha-trihydroxy-5beta-24-oxocholestanoyl-CoA + CoA → choloyl-CoA + propanoyl-CoA | peroxisome | 2.3.1.176, 2.3.1.16 | ACAA1 or SCP2 or MYO5B | 1121274, 11356164, 6378901
HMR_1663 | choloyl-CoA + H2O → cholate + CoA + H+ | peroxisome | 3.1.2.27 | ACOT8 | 11454857, 10944470, 10817395, 11673457
HMR_1639 | 25(S)THCA-CoA + O2 → 3alpha,7alpha,12alpha-trihydroxy-5beta-cholest-24-enoyl-CoA + H2O2 | peroxisome | 1.3.3.6, 1.17.99.- | ACOX3 or ACOX1 | 11356170, 8943006
Cholate Coenzyme A Ligase | 3alpha,7alpha,12alpha-trihydroxy-5beta-cholestanate + ATP + CoA → 25(R)THCA-CoA + AMP + PPi | cytosol | 6.2.1.7 | SLC27A5 | 10479480, 10749848, 11980911
Alpha-Methylacyl Coenzyme A Racemase | 25(R)THCA-CoA → 25(S)THCA-CoA | mitochondria | 5.1.99.4 | AMACR | 11864182, 11060344, 10709654
Acyl Coenzyme A Oxidase | 25(S)THCA-CoA + O2 → 3alpha,7alpha,12alpha-trihydroxy-5beta-cholest-24-enoyl-CoA + H2O2 | mitochondria | 1.3.3.6, 1.17.99.- | ACOX3 or ACOX1 | 10709654
Propanoyl Coenzyme A C-Acyltransferase | 3alpha,7alpha,12alpha-trihydroxy-5beta-24-oxocholestanoyl-CoA + CoA → choloyl-CoA + propanoyl-CoA | mitochondria | 2.3.1.176, 2.3.1.16 | ACAA1 or SCP2 or MYO5B | 1121274, 11356164, 6378901
HMR_1662 | choloyl-CoA + H2O → cholate + CoA + H+ | mitochondria | 3.1.2.27 | ACOT8 | 11454857, 10944470, 10817395, 11673457
HMR_3799 | H2O + propanoyl-CoA → CoA + H+ + propanoate | mitochondria | 3.1.2.2 | ACOT7 or ACOT2 or ACOT1 | 11013297
HMR_1659 | ATP [cytosol] + choloyl-CoA [cytosol] + H2O [cytosol] → ADP [cytosol] + choloyl-CoA [peroxisome] + H+ [cytosol] + Pi [cytosol] | several | - | IDH3G or PDZD4 or ABCD1 or SLC6A8 or SSR4 or BCAP31 or PLXNB3 or L1CAM | 18619829
HMR_1660 | choloyl-CoA + H2O → cholate + CoA + H+ | cytosol | 3.1.2.27 | ACOT8 | 10884298
HMR_1684 | 3alpha,7alpha-dihydroxy-5beta-cholestan-26-al + H+ + NADH ⇌ 5beta-cholestane-3alpha,7alpha,26-triol + NAD+ | cytosol | 1.1.1.1 | ADHFE1 or ADH6 or ADH5 | 5487878, 6338006, 6379302
HMR_1692 | 3alpha,7alpha-dihydroxy-5beta-cholestan-26-al + H2O + NAD+ ⇌ 3alpha,7alpha-dihydroxy-5beta-cholestanate + 2 H+ + NADH | cytosol | 1.2.1.3 | ALDH3A2 or ALDH2 or ALDH1B1 or ALDH9A1 or ALDH7A1 | 11182138, 8155713, 9538213
HMR_1697 | 3alpha,7alpha-dihydroxy-5beta-cholestanate + ATP + CoA → 25(R)DHCA-CoA + AMP + PPi | cytosol | 6.2.1.28, 6.2.1.7 | SLC27A5 | 10479480, 10749848, 11980911
HMR_1699 | 3alpha,7alpha-dihydroxy-5beta-cholestanate + ATP + CoA → 25(R)DHCA-CoA + AMP + PPi | endoplasmic reticulum | 6.2.1.28, 6.2.1.7 | SLC27A5 | 10198260, 12543708, 3183523
HMR_1700 | 3alpha,7alpha-dihydroxy-5beta-cholestanate + ATP + CoA → 25(R)DHCA-CoA + AMP + PPi | peroxisome | 6.2.1.28, 6.2.1.7 | SLC27A5 | 10198260, 12543708, 3183523
HMR_1703 | 25(R)DHCA-CoA ⇌ 25(S)DHCA-CoA | peroxisome | 5.1.99.4 | AMACR | 7649182, 11060344, 10655068
Alpha-Methylacyl Coenzyme A Racemase (Reductase) | 25(R)DHCA-CoA + 0.5 O2 → 3alpha,7alpha-dihydroxy-5beta-cholest-24-enoyl-CoA + H2O | peroxisome | 5.1.99.4 | AMACR | -
Acyl-Coenzyme A Oxidase 2, Branched Chain | 3alpha,7alpha-dihydroxy-5beta-cholest-24-enoyl-CoA + FADH2 + 0.5 O2 → (24R,25R)3alpha,7alpha,24-trihydroxy-5beta-cholestanoyl-CoA + FAD | peroxisome | 1.3.3.6 | ACOX2 | 11181649
HMR_1708 | (24R,25R)3alpha,7alpha,24-trihydroxy-5beta-cholestanoyl-CoA + NAD+ → 3alpha,7alpha-dihydroxy-24-oxo-5beta-cholestanoyl coa + H+ + NADH | peroxisome | 4.2.1.107 | ACAA1 and EHHADH and HSD17B4 | 8902629
HMR_1710 | 3alpha,7alpha-dihydroxy-24-oxo-5beta-cholestanoyl coa + CoA → chenodeoxycholoyl-CoA + propanoyl-CoA | peroxisome | 2.3.1.176, 2.3.1.154 | ACAA1 or SCP2 or MYO5B | 1703300, 10706581
Hydroxysteroid (17-Beta) Dehydrogenase 4 | (24R,25R)3alpha,7alpha,24-trihydroxy-5beta-cholestanoyl-CoA + 2 H+ + 2 NADPH + O2 → 3alpha,7alpha-dihydroxy-5beta-cholest-24-enoyl-CoA + 3 H2O + 2 NADP+ | peroxisome | - | HSD17B4 | -
Peroxisomal Thiolase 2 | 7 3alpha,7alpha-dihydroxy-5beta-cholest-24-enoyl-CoA + 3 CO2 + 8 CoA + 2 H2O → 8 propanoyl-CoA + 7 Chenodeoxyglycocholoyl Coenzyme A | peroxisome | 2.7.7.4 | SCP2 | 1703300
Propionyl Coenzyme A C2-Trimethyltridecanoyltransferase | 25(R)DHCA-CoA + CoA + O2 → chenodeoxycholoyl-CoA + H2O + propanoyl-CoA | peroxisome | 2.3.1.154 | SCP2 | 10706581
HMR_1718 | chenodeoxycholoyl-CoA + H2O → chenodiol + CoA + H+ | cytosol | 3.1.2.2 | ACOT7 or ACOT2 or ACOT1 | 11673457, 11454857, 10944470, 10817395
HMR_1726 | AMP + chenodeoxycholoyl-CoA + PPi ⇌ ATP + chenodiol + CoA | cytosol | 6.2.1.7 | SLC27A5 | 10749848, 10884298, 15026425, 438652, 6173037
HMR_1727 | AMP + chenodeoxycholoyl-CoA + PPi ⇌ ATP + chenodiol + CoA | endoplasmic reticulum | 6.2.1.7 | SLC27A5 | 10749848, 10884298, 15026425, 438652, 6173037
HMR_1730 | H2O + sulfochenodeoxycholate → chenodiol + H+ + sulfate | cytosol | 3.1.6.2 | STS | 1606923, 10049998
Cholest-5-Ene-3Beta, 7Alpha-Diol 3Beta-Dehydrogenase | cholest-5-ene-3beta,7alpha,24(S)-triol + NAD+ → 4-cholesten-7alpha,24(S)-diol-3-one + H+ + NADH | cytosol | 1.1.1.181 | HSD3B7 | 12679481, 11067870
Cholest-5-Ene-3Beta, 7Alpha-Diol 3Beta-Dehydrogenase | cholest-5-ene-3beta,7alpha,27-triol + NAD+ → 4-cholesten-7alpha,27-diol-3-one + H+ + NADH | cytosol | 1.1.1.181 | HSD3B7 | 12679481, 11067870
Cholesterol 25-Hydroxylase | cholesterol + H+ + NADPH + O2 → 20-hydroxycholesterol + H2O + NADP+ | endoplasmic reticulum | 1.14.99.38 | CH25H | 9852097
3Beta-Hydroxy-Delta5-Steroid Dehydrogenase | 20-hydroxycholesterol + NAD+ → 7alpha-hydroxycholest-4-en-3-one + H+ + NADH | endoplasmic reticulum | 1.1.1.145, 5.3.3.1 | HSD3B1 | 11067870, 11454857, 10599696, 1401999
HMR_1813 | 3alpha,7alpha,12alpha,25-tetrahydroxy-5beta-cholestane-24-one + H+ + NADPH ⇌ 5beta-cholestane-3alpha,7alpha,12alpha,24s,25-pentol + NADP+ | endoplasmic reticulum | 1.1.1.- | HSD17B14 or HSD3B7 or DHRS2 or HTATIP2 or RDH10 or CBR4 or CTBP1 or RDH13 or BDH2 or HSD11B1L or WWOX or ADH5 or HSD17B11 or HSD17B8 or RDH14 | 9931427, 10706592
HMR_1832 | 3alpha,12alpha-dihydroxy-5beta-cholanate + ATP + CoA ⇌ AMP + deoxycholoyl-CoA + PPi | cytosol | 6.2.1.7 | SLC27A5 | 6639941
HMR_1833 | 3alpha,12alpha-dihydroxy-5beta-cholanate + ATP + CoA ⇌ AMP + deoxycholoyl-CoA + PPi | endoplasmic reticulum | 6.2.1.7 | SLC27A5 | 6639941
HMR_3908 | cysteine + O2 → 3-sulfinoalanine + 2 H+ | cytosol | 1.13.11.20 | CDO1 | 7524679
HMR_3910 | 3-sulfinoalanine + 2 H+ → CO2 + hypotaurine | cytosol | 4.1.1.15, 4.1.1.29 | GAD1 or CSAD | 1516767, 6128735, 6956856
HMR_4679 | cysteamine + O2 → H+ + hypotaurine | cytosol | 1.13.11.19 | ADO | 17153586, 17581819, 3657558
HMR_8065 | H+ + L-cysteate → CO2 + taurine | cytosol | 4.1.1.15, 4.1.1.29 | GAD1 or CSAD | -
Steroid Delta-Isomerase | NAD+ + 20-hydroxycholesterol ⇌ H+ + NADH + 7alpha-hydroxycholest-4-en-3-one | mitochondria | 5.3.3.1 | HSD3B1 | 10599696, 11067870, 11454857, 1401999
Aldehyde Dehydrogenase (NAD+) | 3alpha,7alpha,12alpha-trihydroxy-5beta-cholestanate + 2 H+ + NADH ⇌ H2O + NAD+ + 3alpha,7alpha,12alpha-trihydroxy-5beta-cholestan-27-al | cytosol | 1.2.1.3 | ALDH9A1 | 1591235
Aldehyde Dehydrogenase (NAD+) | 3alpha,7alpha,12alpha-trihydroxy-5beta-cholestanate + 2 H+ + NADH → 3alpha,7alpha,12alpha-trihydroxy-5beta-cholestan-27-al + H2O + NAD+ | mitochondria | 1.2.1.3 | ALDH2 or ALDH1B1 or ALDH7A1 | 1591235

Subsystem: Bile acid biosynthesis